bin_086 (David-Lee86/min-com-choc): sphingosine and sphingosine-1-phosphate metabolism
Organism: an organism or community that the file does not name
10 reactions and 5 genes.

reaction | equation | compartment | EC | gene rule | PMID
CERAMIDASE-RXN: N-acylsphingosine amidohydrolase | a sphingosine ceramide + H2O => sphingosine + a fatty acid | cytosol | - | bin_086_contig4_555070_556095_+ | -
RXN3DJ-11417: rxn01411 | sphingosine + ATP => H+ + sphingosine 1-phosphate + ADP | cytosol | - | - | -
RXN3DJ-11230: rxn03458 | sphingosine 1-phosphate => (2E)-hexadecenal + O-phosphoethanolamine | cytosol | - | - | -
2-HEXADECENAL-REDUCTASE-RXN: hexadecanal:NADP+ delta2-oxidoreductase | (2E)-hexadecenal + NADPH + H+ => hexadecanal + NADP+ | cytosol | - | - | -
RXN-16655: aldehyde dehydrogenase (NAD+) | hexadecanal + NAD+ + H2O => palmitate + NADH + 2 H+ | cytosol | - | (bin_086_contig8_76942_78837_-) or (bin_086_contig8_304166_305431_+) or (bin_086_contig5_214199_215782_-) or (bin_086_contig4_235014_236051_-) | -
RXN-9623: Palmitate:CoA ligase (AMP-forming) | palmitate + CoA + ATP => palmitoyl-CoA + diphosphate + AMP | cytosol | - | - | -
RXN-16656: aldehyde dehydrogenase (NAD+) | (2E)-hexadecenal + NAD+ + H2O => (2E)-hexadecenoate + NADH + 2 H+ | cytosol | - | (bin_086_contig8_76942_78837_-) or (bin_086_contig8_304166_305431_+) or (bin_086_contig5_214199_215782_-) or (bin_086_contig4_235014_236051_-) | -
RXN-19751 | (2E)-hexadecenoate + CoA + ATP => (2E)-hexadecenoyl-CoA + diphosphate + AMP | cytosol | - | - | -
RXN-14194: trans-Hexadec-2-enoyl-CoA reductase | (2E)-hexadecenoyl-CoA + NADPH + H+ => palmitoyl-CoA + NADP+ | cytosol | - | - | -
RXN3DJ-25: 3-sn-phosphatidate phosphohydrolase | sphingosine 1-phosphate + H2O => sphingosine + phosphate | cytosol | - | - | -